Pathway: Sulfur cycle - Streptomyces lunaelactis
KEGG pathway slk01320
Organism: Streptomyces lunaelactis (Prokaryotes > Bacteria > Actinomycetota > Streptomyces)
The steps and any description are KEGG's general ones. This genome's genes are matched to them by orthology.
Class: Pathway map

Assimilatory sulfate reduction, sulfate => H2S (module M00176, complete in this genome)
1) Sulfate => Adenylyl sulfate. ATP + Sulfate <=> Diphosphate + Adenylyl sulfate (R00529, EC 2.7.7.4). Catalysed by sulfate adenylyltransferase subunit 1: SLUN_31135; sulfate adenylyltransferase subunit 2: SLUN_31140.
2) Adenylyl sulfate => 3'-Phosphoadenylyl sulfate. ATP + Adenylyl sulfate <=> ADP + 3'-Phosphoadenylyl sulfate (R00509, EC 2.7.1.25). Catalysed by adenylylsulfate kinase: cysC (SLUN_31145).
3) 3'-Phosphoadenylyl sulfate => Sulfite. Thioredoxin + 3'-Phosphoadenylyl sulfate <=> Thioredoxin disulfide + Sulfite + Adenosine 3',5'-bisphosphate (R02021, EC 1.8.4.8). Catalysed by phosphoadenosine phosphosulfate reductase: SLUN_31150.
4) Sulfite => Hydrogen sulfide. Hydrogen sulfide + 6 Oxidized ferredoxin + 3 H2O <=> Sulfite + 6 Reduced ferredoxin + 6 H+ (R00859, EC 1.8.7.1). Catalysed by sulfite reductase (ferredoxin): SLUN_31160.

Modules complete in this genome
* Assimilatory sulfate reduction, sulfate => H2S (M00176)
